One subsystem of Achromobacter xylosoxidans GCA_027529815.1 (cristalzucsd/Achromobacter_xylosoxidans), a genome-scale metabolic model of Achromobacter xylosoxidans: 14 reactions and 18 genes.
The model file names no subsystems; reactions are grouped by the subsystem or pathway that their identifiers have in BiGG, VMH, KEGG or MetaCyc, so a group may be only a fragment of its pathway.

reaction | equation | compartment | EC | gene rule | PMID
Phosphoribosylpyrophosphate synthetase | Alpha-D-Ribose 5-phosphate + ATP <-> H+ + 5-Phospho-alpha-D-ribose 1-diphosphate + AMP | cytoplasm | 2.7.6.1 | G_MCZ8401978__46__1 | -
ATP phosphoribosyltransferase | ATP + 5-Phospho-alpha-D-ribose 1-diphosphate -> 1-(5-Phosphoribosyl)-ATP + Diphosphate | cytoplasm | 2.4.2.17 | G_MCZ8404723__46__1 and G_MCZ8404318__46__1 | -
Phosphoribosyl-ATP pyrophosphatase | 1-(5-Phosphoribosyl)-ATP + H2O -> 1-(5-Phosphoribosyl)-AMP + H+ + Diphosphate | cytoplasm | 3.6.1.31 | G_MCZ8404731__46__1 | -
Phosphoribosyl-AMP cyclohydrolase | 1-(5-Phosphoribosyl)-AMP + H2O -> 1-(5-Phosphoribosyl)-5-[(5-phosphoribosylamino)methylideneamino]imidazole-4-carboxamide | cytoplasm | 3.5.4.19 | G_MCZ8404730__46__1 | -
1-(5-phosphoribosyl)-5-[(5-phosphoribosylamino)methylideneamino)imidazole-4-carboxamide isomerase | 1-(5-Phosphoribosyl)-5-[(5-phosphoribosylamino)methylideneamino]imidazole-4-carboxamide <-> 5-[(5-phospho-1-deoxyribulos-1-ylamino)methylideneamino]-1-(5-phosphoribosyl)imidazole-4-carboxamide | cytoplasm | 5.3.1.16 | G_MCZ8404728__46__1 | -
Imidazole-glycerol-3-phosphate synthase | L-Glutamine + 5-[(5-phospho-1-deoxyribulos-1-ylamino)methylideneamino]-1-(5-phosphoribosyl)imidazole-4-carboxamide -> H+ + 5-Amino-1-(5-Phospho-D-ribosyl)imidazole-4-carboxamide + D-erythro-1-(Imidazol-4-yl)glycerol 3-phosphate + L-Glutamate | cytoplasm | 4.1.3.-, 2.4.2.- | G_MCZ8404727__46__1 and G_MCZ8404729__46__1 | -
Imidazoleglycerol-phosphate dehydratase | D-erythro-1-(Imidazol-4-yl)glycerol 3-phosphate -> 3-(Imidazol-4-yl)-2-oxopropyl phosphate + H2O | cytoplasm | 4.2.1.19 | G_MCZ8404726__46__1 | -
Histidinol-phosphate transaminase | L-Glutamate + 3-(Imidazol-4-yl)-2-oxopropyl phosphate -> 2-Oxoglutarate + L-Histidinol phosphate | cytoplasm | 2.6.1.9 | G_MCZ8404725__46__1 or G_MCZ8404323__46__1 | -
Histidinol-phosphatase | L-Histidinol phosphate + H2O -> Phosphate + L-Histidinol | cytoplasm | 3.1.3.15 | G_MCZ8405626__46__1 or G_MCZ8400406__46__1 | -
Histidinol dehydrogenase | 2 Nicotinamide adenine dinucleotide + H2O + L-Histidinol -> 3 H+ + L-Histidine + 2 Nicotinamide adenine dinucleotide - reduced | cytoplasm | 1.1.1.23 | G_MCZ8404724__46__1 | -
Histidase r | L-Histidine -> Ammonium + Urocanate | cytoplasm | 4.3.1.3 | G_MCZ8404936__46__1 | -
Urocanase | H2O + Urocanate -> 4-Imidazolone-5-propanoate | cytoplasm | 4.2.1.49 | G_MCZ8404934__46__1 | -
4 Imidazolone 5 propanoate propionase | H2O + 4-Imidazolone-5-propanoate -> N-Formimino-L-glutamate | cytoplasm | - | G_MCZ8404937__46__1 | -
N Formimino L glutamate formiminohydrolase | H2O + N-Formimino-L-glutamate -> L-Glutamate + Formamide | cytoplasm | - | G_MCZ8403914__46__1 | -

Genes: G_MCZ8404723__46__1, G_MCZ8404318__46__1, G_MCZ8404724__46__1, G_MCZ8404726__46__1, G_MCZ8401978__46__1, G_MCZ8404731__46__1, G_MCZ8404730__46__1, G_MCZ8404725__46__1, G_MCZ8404323__46__1, G_MCZ8405626__46__1, G_MCZ8400406__46__1, G_MCZ8404937__46__1, G_MCZ8404727__46__1, G_MCZ8404729__46__1, G_MCZ8404728__46__1, G_MCZ8404936__46__1, G_MCZ8403914__46__1, G_MCZ8404934__46__1

Subsystem: Histidine metabolism